Propanoate metabolism in Salmonella enterica subsp enterica serovar Enteritidis str 77 1427
Subsystem of AGORA2 Salmonella enterica subsp enterica serovar Enteritidis str 77 1427, a genome-scale metabolic model of Salmonella enterica subsp enterica serovar Enteritidis str 77 1427, version 2.01. It holds 11 reactions and 17 genes.

reaction | equation | compartment | EC | gene rule | PMID
12PPDSDH: S Propane 1 2 diol dehydratase | (S)-propane-1,2-diol => H2O + Propanal | cytosol | 4.2.1.28 | SEEE1427_RS18080 or SEEE1427_RS18090 or SEEE1427_RS18085 | -
AACOAT: Acetoacetyl Coenzyme A:Acetate Coa-Transferase | Acetoacetate + ATP + CoA => Acetoacetyl-CoA + AMP + Diphosphate | cytosol | 6.2.1.16 | unknown gene and SEEE1427_RS14050 | -
OBTFL: 2-Oxobutanoate formate lyase | 2-Oxobutanoate + CoA => Formate + Propanoyl-CoA | cytosol | 2.3.1.54 | (SEEE1427_RS05410 or SEEE1427_RS11810 or SEEE1427_RS12280 or SEEE1427_RS01100) or SEEE1427_RS01100 | -
MCITS: 2-Methylcitrate Synthase | H2O + Oxaloacetate + Propanoyl-CoA => 2-methylcitrate(3-) + CoA + H+ | cytosol | 2.3.3.5 | SEEE1427_RS09530 | -
MCITD: 2-methylcitrate dehydratase | 2-methylcitrate(3-) => (Z)-but-2-ene-1,2,3-tricarboxylate + H2O | cytosol | 4.2.1.79 | SEEE1427_RS09535 | -
MICITD: 2-methylisocitrate dehydratase | (Z)-but-2-ene-1,2,3-tricarboxylate + H2O => (2S,3R)-3-hydroxybutane-1,2,3-tricarboxylate | cytosol | 4.2.1.99 | - | -
MCITL2: methylisocitrate lyase | (2S,3R)-3-hydroxybutane-1,2,3-tricarboxylate <=> Pyruvate + Succinate | cytosol | 4.1.3.30 | SEEE1427_RS09525 | -
PTA2: Phosphate acetyltransferase | phosphate + Propanoyl-CoA => CoA + Propanoyl phosphate | cytosol | 2.3.1.8 | SEEE1427_RS19525 | -
PPAKr: Propionate kinase | ADP + Propanoyl phosphate <=> ATP + Propionate | cytosol | 2.7.2.1 | (SEEE1427_RS01105 or SEEE1427_RS19520) or SEEE1427_RS01105 or SEEE1427_RS18165 | -
ACCOAL: Acetate Coenzyme A Ligase (ADP-Forming) | ATP + CoA + Propionate => ADP + phosphate + Propanoyl-CoA | cytosol | 6.2.1.13 | SEEE1427_RS09540 and SEEE1427_RS06120 | -
ACS2: Acetyl Coenzyme A Synthase (Propionate) | ATP + CoA + Propionate => AMP + Propanoyl-CoA + Diphosphate | cytosol | 6.2.1.17 | SEEE1427_RS09540 | -